newmethylococcus_new (xinlia/BuildGEM): Histidine metabolism
Organism: an organism or community that the file does not name
11 reactions and 13 genes.

- water + Phosphoribosyl-ATP <-> Diphosphoric acid + Phosphoribosyl-AMP in the cytoplasm. Phosphoribosyl-ATP pyrophosphohydrolase (EC 3.6.1.31), encoded by MCA2800.
- Diphosphoric acid + Phosphoribosyl-ATP <-> ATP + 5-Phosphoribosyl 1-pyrophosphate in the cytoplasm. 1-(5-phospho-D-ribosyl)-ATP:diphosphate phospho-alpha-D-ribosyl-transferase (EC 2.4.2.17), encoded by MCA1964 and MCA1979.
- water + Phosphoribosyl-AMP <-> 5-(5-Phospho-D-ribosylaminoformimino)-1-(5-phosphoribosyl)-imidazole-4-carboxamide; in the cytoplasm. 1-(5-phospho-D-ribosyl)-AMP 1,6-hydrolase (EC 3.5.4.19), encoded by MCA2801.
- 5-(5-Phospho-D-ribosylaminoformimino)-1-(5-phosphoribosyl)-imidazole-4-carboxamide; <-> 5-[(5-Phospho-1-deoxy-D-ribulos-1-ylamino)methylideneamino]-1-(5-phospho-beta-D-ribosyl)imidazole-4-carboxamide in the cytoplasm. N-(5'-phospho-D-ribosylformimino)-5-amino-1- (5''-phospho-D-ribosyl)-4-imidazolecarboxamide ketol-isomerase; (EC 5.3.1.16), encoded by MCA2803 or MCA2867.
- L-Glutamine + 5-[(5-Phospho-1-deoxy-D-ribulos-1-ylamino)methylideneamino]-1-(5-phospho-beta-D-ribosyl)imidazole-4-carboxamide -> L-Glutamic acid + 5-Amino-1-(5-phospho-D-ribosyl)imidazole-4-carboxamide + D-erythro-Imidazole-glycerol phosphate in the cytoplasm. Imidazole-glycerol-3-phosphate synthase (EC 2.4.2.-, 4.1.3.-), encoded by MCA2802 and MCA2804.
- Oxoglutaric acid; + L-Histidinol phosphate <-> L-Glutamic acid + Imidazole-acetol phosphate in the cytoplasm. 5-Amino-2-oxopentanoate:2-oxoglutarate aminotransferase (EC 2.6.1.9), encoded by MCA1113 or MCA1417.
- D-erythro-Imidazole-glycerol phosphate <-> water + Imidazole-acetol phosphate in the cytoplasm. D-erythro-1-(Imidazol-4-yl)glycerol 3-phosphate hydro-lyase (EC 4.2.1.19), encoded by MCA0354.
- water + L-Histidinol phosphate <-> Phosphoric acid + L-Histidinol in the cytoplasm. L-histidinol-phosphate phosphohydrolase (EC 3.1.3.15), no gene assigned.
- Nicotinamide adenine dinucleotide + L-Histidinol <-> Hydron + Reduced nicotinamide adenine dinucleotide + Histidinal in the cytoplasm. L-Histidinol:NAD+ oxidoreductase (EC 1.1.1.23), encoded by MCA1963.
- water + Nicotinamide adenine dinucleotide + Histidinal <-> Hydron + Reduced nicotinamide adenine dinucleotide + L-Histidine in the cytoplasm. L-histidinal:NAD+ oxidoreductase (EC 1.1.1.23), encoded by MCA1963.
- L-Histidine -> Carbon dioxide + Histamine in the cytoplasm. L-histidine carboxy-lyase (histamine-forming) (EC 4.1.1.22), encoded by MCA2307.

Genes: MCA2803, MCA2867, MCA2802, MCA2804, MCA2801, MCA2800, MCA0354, MCA1113, MCA1417, MCA1963, MCA2307, MCA1964, MCA1979